Buchnera aphidicola str. APS (Acyrthosiphon pisum) (ModelSEED/ProjectNotebooks): Porphyrin and chlorophyll metabolism
Organism: Buchnera aphidicola str. APS (Acyrthosiphon pisum)
7 reactions and 5 genes.
The model file names no subsystems; reactions are grouped by the subsystem or pathway that their identifiers have in BiGG, VMH, KEGG or MetaCyc, so a group may be only a fragment of its pathway.

1. L-Glutamate:tRNA(Glu) ligase (AMP-forming), EC 6.1.1.17, 6.1.1.24
   tRNA-Glu + H+ + L-Glutamate + ATP → AMP + L-Glutamyl-tRNA-Glu + PPi  (cytosol)
   Genes: peg_73

2. S-Adenosyl-L-methionine:uroporphyrin-III C-methyltransferase, EC 4.99.1.4
   2 H+ + Siroheme ⇌ Fe2+ + Sirohydrochlorin  (cytosol)
   Genes: peg_405

3. S-Adenosyl-L-methionine:uroporphyrin-III C-methyltransferase, EC 1.3.1.76
   Precorrin 2 + NAD ⇌ NADH + H+ + Sirohydrochlorin  (cytosol)
   Genes: peg_405

4. Heme O synthase, EC 2.5.1.-
   H2O + Farnesyldiphosphate + Heme ⇌ PPi + hemeO  (cytosol)
   Genes: peg_447

5. Porphobilinogen ammonia-lyase (polymerizing), EC 2.5.1.61, 4.3.1.8
   H2O + 4 Porphobilinogen → Hydroxymethylbilane + 4 NH3  (cytosol)
   Genes: peg_562

6. Hydroxymethylbilane hydro-lyase(cyclizing), EC 4.2.1.75
   Hydroxymethylbilane ⇌ H2O + UroporphyrinogenIII  (cytosol)
   Genes: peg_586

7. S-Adenosyl-L-methionine:uroporphyrin-III C-methyltransferase, EC 2.1.1.107
   2 S-Adenosyl-L-methionine + UroporphyrinogenIII ⇌ 2 S-Adenosyl-homocysteine + Precorrin 2 + 2 H+  (cytosol)
   Genes: peg_405

Genes: peg_73, peg_405, peg_447, peg_562, peg_586